One subsystem of AGORA2 Enterococcus faecium E0333, a genome-scale metabolic model of Enterococcus faecium E0333, version 2.01: 165 reactions and 116 genes.

1. Demand for ATP, Cytosolic
   ATP + H2O → ADP + H+ + phosphate  (cytosol)
   MetaNetX MNXR892

2. DNA replication
   → DNA replication  (cytosol)
   Genes: OGG_RS14275 and OGG_RS08825 and OGG_RS12810 and OGG_RS12785 and OGG_RS14260 and OGG_RS06650 and OGG_RS08820 and OGG_RS06695 and OGG_RS06455 and OGG_RS07190 and OGG_RS06525 and (OGG_RS08625 or OGG_RS13275) and (OGG_RS14290 or OGG_RS19225) and OGG_RS14265 and (OGG_RS09145 or OGG_RS14050) and OGG_RS14765 and unknown genes and OGG_RS06460 and OGG_RS06415 and OGG_RS14280 and OGG_RS06700 and OGG_RS18165

3. Protein biosynthesis
   → Protein biosynthesis  (cytosol)
   Genes: OGG_RS16555 and OGG_RS08815 and OGG_RS07365 and OGG_RS09880 and OGG_RS14595 and OGG_RS17155 and OGG_RS14285 and OGG_RS14610 and OGG_RS14510 and OGG_RS14660 and OGG_RS07360 and OGG_RS18280 and OGG_RS14575 and OGG_RS14295 and OGG_RS18175 and OGG_RS17800 and OGG_RS14620 and (OGG_RS09350 or OGG_RS17205) and OGG_RS14590 and OGG_RS08810 and OGG_RS07635 and OGG_RS15370 and OGG_RS14900 and OGG_RS14010 and OGG_RS08805 and OGG_RS18005 and OGG_RS09220 and OGG_RS14075 and OGG_RS12725 and OGG_RS18305 and OGG_RS14570 and OGG_RS17380 and OGG_RS14585 and OGG_RS12940 and OGG_RS07370 and OGG_RS14185 and (OGG_RS15160 or OGG_RS14605) and OGG_RS14615 and OGG_RS14655 and OGG_RS14635 and OGG_RS14550 and OGG_RS09610 and OGG_RS14555 and OGG_RS15985 and OGG_RS17995 and OGG_RS14545 and OGG_RS14580 and OGG_RS14705 and OGG_RS14675 and OGG_RS14255 and OGG_RS17805 and OGG_RS14665 and OGG_RS17165 and OGG_RS15375 and OGG_RS14625 and OGG_RS14515 and OGG_RS09635 and OGG_RS15040 and OGG_RS10150 and OGG_RS13115 and OGG_RS14630 and OGG_RS10095 and OGG_RS14540 and OGG_RS17160 and OGG_RS10100 and OGG_RS14310 and OGG_RS11125 and OGG_RS14560 and OGG_RS07195 and OGG_RS14600 and OGG_RS12930 and OGG_RS18510 and unknown gene and OGG_RS14565 and OGG_RS17385 and OGG_RS14535 and OGG_RS09195

4. RNA transcription
   → RNA transcription  (cytosol)
   Genes: OGG_RS09135 and unknown genes and OGG_RS17025 and OGG_RS09615 and OGG_RS14250 and OGG_RS14670 and OGG_RS06420 and OGG_RS06555 and OGG_RS17715 and (OGG_RS19275 or OGG_RS11285 or OGG_RS11490 or OGG_RS17710) and OGG_RS17030 and OGG_RS14760

Boundary reactions, cytosol, leaves the system: 2-(Hydroxymethyl)phenol; 4-Hydroxy-benzyl alcohol; 5-deoxyribose; Hydroquinone; Sodium; teichuronic acid (GlcA + GalNac, 45 repeating unit).

Boundary reactions, cytosol, both ways: 4,5-dihydroxy-2,3-pentanedione; Produced biomass; Peptidoglycan polymer (n-1 subunits).

Boundary reactions, extracellular space, both ways: 1,2-Diacyl-sn-glycerol (dioctadecanoyl, n-C18:0); 1,5-Diaminopentane; 2-Oxobutanoate; L-dopa; 4-Aminobutanoate; 4-Amino-5-hydroxymethyl-2-methylpyrimidine; 4-hydroxybenzoate; 7-Aminoclonazepam; chenodeoxycholate; Acetate; Acetaldehyde; N-acetyl-D-glucosamine; (R)-Acetoin; Adenosine; Adenosylcobalamin; D-alanine; L-alanine; L-alanyl-L-aspartate; L-alanyl-L-glutamine; L-alanyl-L-glutamate; L-alanylglycine; L-alanyl-L-histidine; L-alanyl-L-leucine; L-alanyl-L-threonine; 7-Amino Nitrozepam; L-arabinose; Arabinotriose; Arbutin; L-arginine; Arsenobetaine; Biotin; calcium(2+); Cadmium; cellobiose; L-cysteinylglycine; Chloramphenicol; Choline; Cholate; Choline sulfate; Chloride; Carbon dioxide; Co2+; L-Carnitine; crotonobetaine; Cu2+; Clonazepam; Gemcitabine; 2,2-Difluorodeoxyuridine; glycochenodeoxycholate; 1,4-Dihydroxy-2-naphthoate; Dopamine; 2-deoxy-D-ribose; Ethanol; Fe2+; Fe3+; Ferrichrome; Folate; Formate; D-Fructose; D-Galactose; galactitol; D-Glucosamine; gamma-butyrobetaine; glycocholate; D-glucose; L-glutamine; L-glutamate; Glycine; Glycyl-L-asparagine; Glycyl-L-aspartate; glycine betaine; Glycerol; Gly-Cys; Glycyl-L-glutamine; Glycyl-L-glutamate; Glycylleucine; Glycyl-L-methionine; Glycylphenylalanine; Glycylproline; Glycyl-L-tyrosine; proton; Water; Hg2+; L-histidine; Hypoxanthine; L-isoleucine; potassium; Kestose (2 fru, 1 glc inulin-type fructo-oligosaccharide); Kestopentaose (4 fru, 1 glc inulin-type fructo-oligosaccharide); Kestotetraose (3 fru, 1 glc inulin-type fructo-oligosaccharide); D-lactate; L-lactate; Lactulose; Lactose; L-leucine; L-lysine; Maltose; Maltohexaose; maltotriose; D-Mannose; mannotriose (beta-1,4); D-Methionine; L-methionine; L-methionyl-L-alanine; L-methionine-R-sulfoxide; L-Methionine Sulfoxide; magnesium; Mn2+; D-Mannitol; Menaquinone 7; Menaquinone 8; Sodium; Nicotinate; Nitrosochloramphenicol; Ammonium; Nitrite; Nitrazepam, Benzalin, Neozepam; O2; Ornithine; Lead; L-phenylalanine; Protoheme; hydrogenphosphate; (R)-Pantothenate; L-proline; Putrescine; Ubiquinone-8; D-ribose; Riboflavin; Salicin; D-glucitol; D-serine; L-serine; Siroheme; sulfate; Spermidine; Succinate; Sucrose; Taurine; taurocholate; taurochenodeoxycholate; Thiamin; L-threonine; Trehalose; L-tryptophan; Tyramine; L-tyrosine; uracil; L-valine; Xanthine.

Boundary reactions, extracellular space, both ways: aldehydo-D-xylose; Zinc.

Genes: OGG_RS14275, OGG_RS08825, OGG_RS12810, OGG_RS12785, OGG_RS14260, OGG_RS06650, OGG_RS08820, OGG_RS06695, OGG_RS06455, OGG_RS07190, OGG_RS06525, OGG_RS08625, OGG_RS13275, OGG_RS14290, OGG_RS19225, OGG_RS14265, OGG_RS09145, OGG_RS14050, OGG_RS14765, OGG_RS06460, OGG_RS06415, OGG_RS14280, OGG_RS06700, OGG_RS18165, OGG_RS16555, OGG_RS08815, OGG_RS07365, OGG_RS09880, OGG_RS14595, OGG_RS17155, OGG_RS14285, OGG_RS14610, OGG_RS14510, OGG_RS14660, OGG_RS07360, OGG_RS18280, OGG_RS14575, OGG_RS14295, OGG_RS18175, OGG_RS17800, OGG_RS14620, OGG_RS09350, OGG_RS17205, OGG_RS14590, OGG_RS08810, OGG_RS07635, OGG_RS15370, OGG_RS14900, OGG_RS14010, OGG_RS08805, OGG_RS18005, OGG_RS09220, OGG_RS14075, OGG_RS12725, OGG_RS18305, OGG_RS14570, OGG_RS17380, OGG_RS14585, OGG_RS12940, OGG_RS07370, OGG_RS14185, OGG_RS15160, OGG_RS14605, OGG_RS14615, OGG_RS14655, OGG_RS14635, OGG_RS14550, OGG_RS09610, OGG_RS14555, OGG_RS15985, OGG_RS17995, OGG_RS14545, OGG_RS14580, OGG_RS14705, OGG_RS14675, OGG_RS14255, OGG_RS17805, OGG_RS14665, OGG_RS17165, OGG_RS15375, OGG_RS14625, OGG_RS14515, OGG_RS09635, OGG_RS15040, OGG_RS10150, OGG_RS13115, OGG_RS14630, OGG_RS10095, OGG_RS14540, OGG_RS17160, OGG_RS10100, OGG_RS14310, OGG_RS11125, OGG_RS14560, OGG_RS07195, OGG_RS14600, OGG_RS12930, OGG_RS18510, OGG_RS14565, OGG_RS17385, OGG_RS14535, OGG_RS09195, OGG_RS09135, OGG_RS17025, OGG_RS09615, OGG_RS14250, OGG_RS14670, OGG_RS06420, OGG_RS06555, OGG_RS17715, OGG_RS19275, OGG_RS11285, OGG_RS11490, OGG_RS17710, OGG_RS17030, OGG_RS14760

Subsystem: Exchange/demand reaction